Exchange/demand reaction in Cutibacterium acnes HL072PA1
Subsystem of AGORA2 Cutibacterium acnes HL072PA1, a genome-scale metabolic model of Cutibacterium acnes HL072PA1, version 2.01. It holds 482 reactions and 112 genes.

- ATP + Water -> ADP + proton + hydrogenphosphate in the cytosol. Demand for ATP, Cytosolic, no gene assigned.
- -> DNA replication in the cytosol. DNA replication, encoded by HMPREF9572_RS02610 and HMPREF9572_RS04770 and HMPREF9572_RS10605 and (HMPREF9572_RS01460 or WP_002525218.1) and HMPREF9572_RS08160 and HMPREF9572_RS04005 and HMPREF9572_RS04755 and (WP_002515747.1 or HMPREF9572_RS02650) and unknown genes and HMPREF9572_RS0111860 and unknown genes and (HMPREF9572_RS02605 or WP_002515815.1) and (HMPREF9572_RS08230 or WP_002517034.1 or WP_002516468.1 or HMPREF9572_RS09180) and unknown gene and HMPREF9572_RS01630 and unknown gene and (WP_002515607.1 or HMPREF9572_RS05185) and unknown genes and HMPREF9572_RS02645 and HMPREF9572_RS04225.
- -> Protein biosynthesis in the cytosol. Protein biosynthesis, encoded by HMPREF9572_RS09190 and (HMPREF9572_RS10955 or HMPREF9572_RS10105) and HMPREF9572_RS07255 and HMPREF9572_RS04350 and HMPREF9572_RS11050 and HMPREF9572_RS00840 and HMPREF9572_RS11080 and HMPREF9572_RS08040 and HMPREF9572_RS07595 and HMPREF9572_RS07250 and HMPREF9572_RS11055 and (HMPREF9572_RS11030 or HMPREF9572_RS10295) and (HMPREF9572_RS10280 or HMPREF9572_RS03720) and HMPREF9572_RS11025 and HMPREF9572_RS11065 and unknown gene and HMPREF9572_RS11075 and HMPREF9572_RS02655 and HMPREF9572_RS11100 and unknown gene and HMPREF9572_RS11040 and HMPREF9572_RS10930 and HMPREF9572_RS11070 and HMPREF9572_RS05745 and HMPREF9572_RS06420 and HMPREF9572_RS10940 and HMPREF9572_RS11060 and HMPREF9572_RS10830 and HMPREF9572_RS09240 and HMPREF9572_RS10945 and HMPREF9572_RS09175 and HMPREF9572_RS04360 and HMPREF9572_RS06415 and HMPREF9572_RS11125 and HMPREF9572_RS05460 and HMPREF9572_RS09185 and HMPREF9572_RS04585 and HMPREF9572_RS11005 and HMPREF9572_RS04090 and HMPREF9572_RS06425 and HMPREF9572_RS10475 and HMPREF9572_RS07360 and (HMPREF9572_RS0111680 or WP_002516783.1) and HMPREF9572_RS04105 and HMPREF9572_RS01575 and HMPREF9572_RS11035 and unknown gene and (HMPREF9572_RS10285 or HMPREF9572_RS07565) and HMPREF9572_RS04355 and HMPREF9572_RS06455 and (HMPREF9572_RS01380 or WP_002518698.1) and HMPREF9572_RS11095 and HMPREF9572_RS10120 and HMPREF9572_RS11010 and HMPREF9572_RS11085 and HMPREF9572_RS07400 and HMPREF9572_RS05750 and (HMPREF9572_RS10300 or HMPREF9572_RS07460) and HMPREF9572_RS05485 and HMPREF9572_RS06460 and HMPREF9572_RS10825 and HMPREF9572_RS11020 and (HMPREF9572_RS10290 or HMPREF9572_RS06370) and HMPREF9572_RS11090 and HMPREF9572_RS07260 and HMPREF9572_RS04135 and HMPREF9572_RS10950 and HMPREF9572_RS0111590 and HMPREF9572_RS01755 and HMPREF9572_RS11045 and HMPREF9572_RS11015 and HMPREF9572_RS03395 and HMPREF9572_RS07245 and HMPREF9572_RS07820 and unknown gene and HMPREF9572_RS11000 and unknown gene.
- -> RNA transcription in the cytosol. RNA transcription, encoded by HMPREF9572_RS07385 and unknown gene and HMPREF9572_RS06435 and HMPREF9572_RS06430 and unknown gene and HMPREF9572_RS02900 and HMPREF9572_RS07685 and unknown gene and HMPREF9572_RS12950 and HMPREF9572_RS10935 and HMPREF9572_RS04820 and (HMPREF9572_RS07455 or WP_002525381.1) and unknown gene.
Boundary reactions, cytosol, leaves the system: 4-Hydroxy-benzyl alcohol; 5-deoxyribose; 5-Methylthio-D-ribose; S-Adenosyl-4-methylthio-2-oxobutanoate; Hydroquinone; Sodium; Biotin; 5-Deoxyadenosine; L-homocysteine; teichuronic acid (GlcA + GalNac, 45 repeating unit); [ThiS protein].
Boundary reactions, cytosol, both ways: 4,5-dihydroxy-2,3-pentanedione; Produced biomass; Peptidoglycan polymer (n-1 subunits); Sulfur; Thiocarboxy-[ThiS protein].
Boundary reactions, extracellular space, both ways: 1-hydroxy S-ibuprofen; 1-hydroxy S-ibuprofen-glucuronide; 1-OH-midazolam-glucuronide; 1-OH-midazolam; 2-Demethylmenaquinone 8; 2-hydroxy-atorvastatin-acid / ortho-hydroxy-atorvastatin acid; 2-hydroxy-atorvastatin-acyl-glucuronide; 2-hydroxy-atorvastatin-lactone / ortho-hydroxy-atorvastatin lactone; 2-hydroxy-atorvastatin-lactone-glucuronide; 2-hydroxy-S-ibuprofen; 2-hydroxy S-ibuprofen-glucuronide; 2-Hydroxycarbamazepine; 2-Hydroxy Carbamazepine Glucuronide; 2-Hydroxymetronidazole; 2-Hydroxymetronidazole Glucuronide; 3-hydroxy S-ibuprofen; 3-hydroxy S-ibuprofen-glucuronide; 3-methoxy-acetaminophen; 3-Hydroxycarbamazepine; 3-Hydroxy Carbamazepine Glucuronide; 3-Hydroxydesloratadine; 3-Hydroxydesloratadine Glucuronide; 3-Hydroxy N-Desethylamiodarone (3-Hydroxy_MDEA) (M8); 3-Hydroxy N-Desethylamiodarone Glucuronide (3-Hydroxy_MDEA_Glc) (M15); 3-Hydroxymorphinan; 3-Hydroxymorphinan O-Glucuronide; 4-Amino-5-hydroxymethyl-2-methylpyrimidine; 4-Dehydroxytempol; 4-Dehydroxytempol 1-O-Glucuronide; 4-OH-midazolam-glucuronide; 4-Hydroxydiclofenac; 4-Hydroxydiclofenac Glucuronide; 4-Hydroxybenzyl Ketoprofen; 4-Hydroxybenzyl Ketoprofen Glucuronide; 4-Hydroxy Levamisole (M1); 4-Hydroxy Levamisole Glucuronide; 4-Hydroxymethamphetamine; 4-Hydroxymethamphetamine Glucuronide; 4-Hydroxypropanolol; 4-Hydroxypropranolol Glucuronide; 4-Hydroxytriazolam; 4-Hydroxy Triazolam Glucuronide; 4-Hydroxyvoriconazole; 4-Hydroxyvoriconazole Glucuronide; 4-OH-midazolam; 5-Hydroxy-Sulfapyridine; 5-Hydroxy-Sulfapyridine-O-Glucuronide; 5-hydroxy-fluvastatin; 5-hydroxy-fluvastatin-glucuronide; 6-beta-OH-gliclazide; 6-beta-OH-gliclazide-glucuronide; 6-hydroxy-fluvastatin; 6-hydroxy-fluvastatin-glucuronide; 7-beta-OH-gliclazide; 7-beta-OH-gliclazide-glucuronide; 7-hydroxy-Efavirenz; 7-hydroxy-Efavirenz Glucuronide; 8,14-Dihydroxyefavirenz; 8,14-Dihydroxyefavirenz Glucuronide; 8-hydroxy-Efavirenz; 8-hydroxy-Efavirenz Glucuronide; chenodeoxycholate; N-Hydroxylated Phenacetin; N-Hydroxylated Phenacetin Glucuronide; R-6-Hydroxywarfarin; R-6-Hydroxywarfarin Glucuronate; R-7-Hydroxywarfarin; R-7-Hydroxy Warfarin Glucuronate; R-8-Hydroxywarfarin; R-8-Hydroxywarfarin Glucuronate; S-4-Hydroxywarfarin; S-4-Hydroxywarfarin Glucuronate; S-6-Hydroxywarfarin; S-6-Hydroxywarfarin Glucuronate; Acetate; Acetyl 4-Aminobenzoylglycine; Acetyl 4-Aminobenzoylglycine Glucuronide; N-acetyl-D-glucosamine; acetaminophen/ paracetamol; Acetaminophen Glucuronide; Acetaminophen glucuronide; (R)-Acetoin; Adenine; Adenosylcobalamin; D-alanine; L-alanine; L-alanyl-L-aspartate; L-alanyl-L-glutamine; L-alanyl-L-glutamate; L-alanylglycine; L-alanyl-L-histidine; L-alanyl-L-leucine; L-alanyl-L-threonine; Allantoin; 4-Hydroxyalprazolam; 4-Hydroxyalprazolam Glucuronide; Alpha-Hydroxyalprazolam; Alpha-Hydroxyalprazolam Glucuronide; Desmethylalfentanil (AM14); Desmethylalfentanil Glucuronide (AM14 Glucuronide); AM1c (cyclosporine); AM1c-glucuronide (cyclosporine); N-(4-Hydroxyphenyl)Propanamide (AM5); N-(4-Hydroxyphenyl)Propanamide Glucuronide (AM5 Glucuronide); Desmethylnoralfentanil (AM6); Desmethylnoralfentanil Glucuronide (AM6 Glucuronide); Amiodarone; Carboxylamiodarone (M12); Carboxylamiodarone Glucuronide (M19); Amiodarone Glucuronide (M16); 4-Aminobenzoylglycine; 4-Aminobenzoylglycine Glucuronide; Oxidation Product Of M3 M6; Amantadine M6 Glucuronide; D-Arabinose; Arbutin; L-arginine; L-asparagine; atorvastatin-acid; atorvastatin-acyl-glucuronide / G2; atorvastatin-ether-glucuronide -G1; atorvastatin-lactone; atorvastatin-lactone-ether-glucuronide / G3; (Bis-(P-Hydroxyphenyl)-Pyridyl-2-Methane; Bis-(P-Hydroxy-Phenyl)-Pyridyl-2-Methane Glucuronide; BILR 355; BILR M10; BILR M12; BILR M14; BILR M15; BILR M16; BILR M7; Bosentan; Bosentan Glucuronide; Biotin; benzoate; Benzoic Acid Glucuronide; calcium(2+); S-carboxy ibuprofen; S-carboxy ibuprofen glucuronide; Cob(I)alamin; Cob(II)alamin; Carbamazepine; Carbamazepine Glucuronide; Cadmium; CD6168; CD6168 Glucuronide; cellobiose; L-cysteinylglycine; Chloramphenicol.
Boundary reactions, extracellular space, both ways: Chloramphenicol 3-Glucuronide; Cholate; Citrate; Chloride; Celecoxib; Carboxycelecoxib; Carboxycelecoxib Glucuronide; Celecoxib Glucuronide; Clopidogrel Carboxylic Acid; Clopidogrel Acyl-Beta-D-Glucuronide; Carbon dioxide; Co2+; cerivastatin-M1; cerivastatin-M23; cytosine; Cu2+; cerivastatin-M1-glucuronide; cerivastatin-M23-glucuronide; L-cysteine; Deaminated Amiodarone (M5); Deaminated Amiodarone Glucuronide (M14); Diclofenac; Diclofenac Acyl Glucuronide; deoxycholic acid; Di-N-Desethylamiodarone (DDEA); Di-N-Desethylamiodarone Glucuronide Conjugate (DDEA_Glc); Desmethylastemizole; Desmethylastemozole Glucuronide; Gemcitabine; 2,2-Difluorodeoxyuridine; glycochenodeoxycholate; Digoxin; Digoxin 16-Glucuronide; Deleobuvir; Deleobuvir Glucuronide; Dimethyl sulfide; Dimethyl sulfoxide; 5-O-Desmethyl Donepezil; 6-O-Desmethyldonepezil; Donepezil Metabolite M11; Donepezil Metabolite M12; Donepezil Metabolite M13; Donepezil Metabolite M14; Donepezil Metabolite M9; Etravarine Dihydroxylated (M4, M5, M6); Etravarine Dihydroxylated Glucuronide; Dihydroxyvoriconazole; Dihydroxyvoriconazole Glucuronide; 2-deoxy-D-ribose; Dextrorphan; Dextrorphan O-Glucuronide; Efavirenz; Efavirenz Glucuronide; Eltrombopag; Eltrombopag Glucuronide (M2); Eltrombopag M3 (Glucuronide Conjugate); Eltrombopag M4 (Glucuronide Conjugate); Estradiol c; 17beta-estradiol 3-glucosiduronic acid; Estriol c; 16-Glucuronide-estriol; Estrone cytosol; estrone 3-glucosiduronic acid; Ezetimibe; Ezetimibe Glucuronide; Fe2+; Fe3+; Formate; D-Fructose; fluvastatin; fluvstatin-glucuronide; des-isopropyl-dihydro-fluvastatin-tetranor; des-isopropyl-dihydro-fluvastatin-tetranor-glucuronide; D-Galactose; galactitol; D-Glucosamine; glycolaldehyde; glycocholate; glucuronide-conjugate of 3-methoxy-acetaminophen; D-glucose; D-glucuronate; Galantamine; Galantamine Glucuronide; Glycine; Glycyl-L-asparagine; Glycyl-L-aspartate; glycine betaine; Glycerol; Glycerol 3-phosphate; Gly-Cys; Glycyl-L-glutamine; Glycyl-L-glutamate; Glycylleucine; Glycyl-L-methionine; Glycylphenylalanine; Glycylproline; Glycyl-L-tyrosine; Gemfibrozil; Gemfibrozil 1-O-Beta-Glucuronide; Gemfibrozil M1 (4-Ring Hydroxylated Metabolite); Gemfibrozil M2 (Benzyl Alcohol Metabolite); Gemfibrozil M3 (Benzoic Acid Metabolite); M3 Glucuronide; M2 Glucuronide; M1 Glucuronide; glucuronide-thiomethyl-acetaminophen conjugate; proton; Water; Hydrogen sulfide; Hg2+; Hesperetin; Hesperetin 3,7-Diglucuronide; Hesperetin 3-O-Glucuronide (Aglycone Of Hesperidin); Hesperetin 3-O-Sulfate; Hesperetin 3-O-Glucuronide 7-Sulfate; Hesperetin 7-O-Glucuronide (Aglycone Of Hesperidin); Hesperetin 7-O-Sulfate; Hesperetin 7-O-Glucuronide 3-Sulfate; Hypoxanthine; ibuprofen-S; ibuprofen acyl glucuronide; L-isoleucine; Indomethacin; Indomethacin Glucuronide; Indole; myo-inositol; Indinavir; Indanyl Glucuronide M1; Isosorbide 5-Mononitrate; Isosorbide 5-Mononitrate 2-Beta-D-Glucuronide; potassium; Ketoprofen (2-(3-Benzoylphenyl)Propionic Acid); Ketoprofen Glucuronide; D-lactate; L-lactate; Lactulose; L-leucine; Losartan-E3174/ losartan-M6; Losartan; Losartan-N1-glucuronide; Losartan-M4 (glucuronide derivative); Losartan-N2-glucuronide / Losartan-M7; L-lysine; Maltose; Maltohexaose; maltotriose; D-Mannose; Midazolam; Midazolam Glucuronide; Midazolam-Glucuronide.
Boundary reactions, extracellular space, both ways: D-Methionine; L-methionine; L-methionyl-L-alanine; L-methionine-R-sulfoxide; L-Methionine Sulfoxide; magnesium; Misonidazole; Misonidazole Glucuronide; Mn2+; D-Mannitol; Menaquinone 8; Morphine; Morphine 3-Glucuronide; Morphine 6-Glucuronide; Metronidazole; Metronidazole Beta-D-Glucuronide; Nitrous oxide; Sodium; Nicotinate; Nicotinamide; Ammonium; NMN; Nitric oxide; Nitrite; Nitrate; Nisoldipine (M5); Nisoldipine (M5) Glucuronide; Norverapamil; Norverapamil Glucuronide; O2; O-Desmethylepigalantamine; O-Desmethylepigalantamine Glucuronide; O-Desmethylgalantamine; O-Desmethylgalantamine Glucuronide; Etravarine Monohydroxylated (M1, M2, M3); Etravarine Monohydroxylated Glucuronide (M7); P-Hydroxyphenobarbital; Phenobarbital O-Glucuronide; Ornithine; oxalate(2-); Lead; L-phenylalanine; Protoheme; p-hydroxyphenylpropionic acid; 3-(3-Hydroxyphenyl)Propionate Glucuronide; Phenacetin Glucuronide; hydrogenphosphate; Pimelate; (R)-Pantothenate; Propionate; Diphosphate; L-proline; Probenecid; Probenecid Acyl Beta-D-Glucuronide; Prontosil; Prontosil Glucuronide; Propranolol; Propranolol Glucuronide; Paroxetine Mi; Paroxetine Mii; Paroxetine Mii Glucuronide; Paroxetine Mi Glucuronide; pitavastatin; pitavastatin-glucuronide; pravastatin; pravastatin glucuronide; Pyridoxine; R406; Lactam N-Glucuronide Of R406; R529; Glucuronide R529; Regorafenib; regorafenib-N-ß-glucuronide; Repaglinide; Repaglinide Acyl-Beta-D-Glucuronide; D-ribose; Riboflavin; SKF 104557 (N-Despropyl Ropinirole); SKF 104557 Carbamyl Glucuronide; SKF 96990; SKF 96990 Glucuronide; Hydroxy Ropinirole; SKF 89124 Glucuronide; rosuvastatin; rosuvastatin-glucuronide; Salicin; Sb-611855 (Intermediate Of M3); Sb_Y (Intermediate Of M4); D-glucitol; SCH 488128; SCH 57871; SCH 57871 Glucuronide; D-serine; L-serine; Nw 1689 (N-Dealkylated Safinamide); Nw 1689 Acyl Glucuronide; Sulfathiazole; Sulfathiazole Glucuronide; simvastatin-acyl-glucuronide; 2-Sulfamoylacetylphenol; 2-Sulfamoylacetylphenol Glucuronide; simvastatin dihydroxy acid form; SN-38; SN38 glucuronide; sulfate; Spermidine; Sulfinpyrazone; Sulfinpyrazone Glucuronide; Sulfinpyrazone Sulfone; Sulfinpyrazone Sulfone Glucuronide; Sitagliptin; Sitagliptin M3 (Ether Glucuronide Conjugate Of A Hydroxylated Derivative); Sitagliptin M4 (N-Carbomyl Glucuronide Conjugate); Succinate; Sucrose; N-(2-Methyl-3-Chlorophenyl)-Anthranilic Acid; Taurine; taurocholate; taurochenodeoxycholate; Taurodeoxycholic acid; Troglitazone; Troglitazone Glucuronide; Thiamin; thiomethyl-sulphoxide-conjugate-acetaminophen; Tolfenamic Acid; Tolfenamic Acid 1A; Tolfenamic Acid 1B; Tolfenamic Acid 1X; Tolfenamic Acid 2; Tolfenamic Acid 2A; Tolfenamic Acid 3; Tolfenamic Acid 4; N-(2-Hydroxymethyl-3-Chlorophenyl)-Anthranilic Acid; N-(2-Hydroxymethyl-3-Chloro-4-Hydroxyphenyl)-Anthranilic Acid; N-(2-Formyl-3-Chlorophenyl) Anthranilic Acid; N-(2-Methyl-3- Chloro-4-Hydroxyphenyl)-Anthranilic Acid; Tolfenamic Acid M4A; N-(2-Methyl-3-Chloro-5-Hydroxyphenyl)-Anthranilic Acid; Tolfenamic Acid M5A; Tolfenamic Acid M5B; N-(2-Carboxy-3-Chlorophenyl)-Anthranilic Acid; N-(2-Methyl-3-Chloro-4-Metoxyphenyl)-Anthranilic Acid; Telmisartan; Telmisartan Glucuronide; thiomethyl-conjugate-acetaminophen; Tolcapone; Tolcapone N-Acetyl Amino Metabolite; Tolcapone N-Acetyl Amino Glucuronide; Tolcapone Amine Derivative; Tolcapone Amine Glucuronide.
Boundary reactions, extracellular space, both ways: Tolcapone 3-Beta-D-Glucuronide; Tempol 1-O-Glucuronide And 4-O-Glucoside; Tempol 4-O-Glucoside; Tempol 4-O-Glucuronide; Tempol Hydroxylamine; Trehalose; L-tryptophan; thiomethyl-sulphoxide-acetaminophen-glucuronide; L-tyrosine; uracil; L-valine; Zinc.